Alanine and Aspartate Metabolism in an organism or community that the file does not name
Subsystem of SRR9274767.asm1 (Gibbons-Lab/2021_microbiome_course_data), a genome-scale metabolic model of an organism or community that the file does not name. It holds 9 reactions and 13 genes.
The model file names no subsystems; reactions are grouped by the subsystem or pathway that their identifiers have in BiGG, VMH, KEGG or MetaCyc, so a group may be only a fragment of its pathway.

reaction | equation | compartment | EC | gene rule | PMID
ALAR: Alanine racemase | L-Alanine <-> D-Alanine | cytosol | 5.1.1.1 | k141_2508_5 or k141_2649_2 | -
ALATA_L: L-alanine transaminase | 2-Oxoglutarate + L-Alanine <-> L-Glutamate + Pyruvate | cytosol | 2.6.1.2 | k141_1022_1 or k141_2638_1 or k141_3289_5 | -
ASPTA: Aspartate transaminase | 2-Oxoglutarate + L-Aspartate <-> L-Glutamate + Oxaloacetate | cytosol | 2.6.1.1 | k141_1022_1 or k141_1957_1 or k141_2247_2 or k141_2638_1 or k141_3289_5 | -
ASNNpp: L-asparaginase | L-Asparagine + H2O -> L-Aspartate + Ammonium | periplasm | 3.5.1.1, 3.5.1.38, 3.5.5.4 | k141_1885_1 or k141_898_1 | -
ASNN: L-asparaginase | L-Asparagine + H2O -> L-Aspartate + Ammonium | cytosol | 3.5.1.1, 3.5.1.38, 3.5.5.4 | k141_1375_2 or k141_1885_1 or k141_563_3 or k141_898_1 | -
ASNS1: Asparagine synthase (glutamine-hydrolysing) | L-Aspartate + ATP + L-Glutamine + H2O -> AMP + L-Asparagine + L-Glutamate + H+ + Diphosphate | cytosol | 6.3.5.4 | k141_1375_2 or k141_563_3 | -
ASNS2: Asparagine synthetase | L-Aspartate + ATP + Ammonium -> AMP + L-Asparagine + H+ + Diphosphate | cytosol | 6.3.1.1, 6.3.5.4 | k141_1375_2 or k141_898_1 | -
ASPO1: L-aspartate oxidase | L-Aspartate + H2O + O2 -> Hydrogen peroxide + Ammonium + Oxaloacetate | cytosol | 1.4.3.16, 1.4.3.2 | k141_1639_20 | -
ASPT: L-aspartase | L-Aspartate -> Fumarate + Ammonium | cytosol | 4.3.1.1 | k141_898_3 | -